One subsystem of AGORA2 Klebsiella pneumoniae subsp pneumoniae LZ, a genome-scale metabolic model of Klebsiella pneumoniae subsp pneumoniae LZ, version 2.01: 17 reactions and 44 genes.
Reactions are grouped by the subsystem they have in other AGORA2 strains.

1. ADP:alpha-D-aldose-1-phosphate adenylyltransferase
   ADP + beta-L-Aldose 1-phosphate <-> ADP-aldose + phosphate  (cytoplasm)
   Genes: WP_016947559.1

2. Amide hydrolase
   Amide + H2O <-> R total + Ammonium  (cytoplasm)
   Genes: Y1W_RS0119040 or WP_004177969.1 or WP_029505570.1 or Y1W_RS0121145 or Y1W_RS0120520

3. cyclic 2,3-diphosphoglycerate synthase
   2,3-bisphosphonato-D-glycerate(5-) + ATP + H+ <-> ADP + Cyclic 2,3-bisphospho-D-glycerate + phosphate  (cytoplasm)
   Genes: WP_004174646.1 or Y1W_RS0125560

4. D-Glyceraldehyde 3-phosphate phosphatase
   L-arginine + Glyceraldehyde 3-phosphate <-> H+ + L-N2-(2-Carboxyethyl)arginine + phosphate  (cytoplasm)
   Genes: WP_002918382.1 or Y1W_RS0123620

5. Carboxylic Acid Dissociation, EC 4.2.1.1
   CO2 + H2O <-> H+ + Bicarbonate  (cytoplasm)
   Genes: WP_016946343.1 or WP_002907811.1 or Y1W_RS0104830 or Y1W_RS0103260 or Y1W_RS0107480 or WP_004179084.1 or WP_016946851.1 or WP_002888821.1

6. Peptidylproline Cis-Trans-Isomerase, EC 5.2.1.8
   Peptidylproline-(Omega=0) <-> Peptidylproline-(Omega=180)  (cytoplasm)
   Genes: WP_004213767.1 or WP_071528186.1 or WP_002920140.1

7. Aminoacyl-tRNA Aminoacylhydrolase, EC 3.1.1.29
   N-Substituted-Aminoacyl-tRNA + H2O -> N-Substituted-Amino-Acid + tRNA  (cytoplasm)
   Genes: Y1W_RS0118150

8. Peptide-L-Aspartate, 2-Oxoglutarate:Oxygen Oxidoreductase (3-Hydroxylating), EC 1.14.11.16
   Peptide-L-Aspartate + 2-Oxoglutarate + O2 -> Peptide-3-Hydroxy-L-Aspartate + CO2 + Succinate  (cytoplasm)
   Genes: WP_016947244.1 or Y1W_RS0119045

9. 2-Oxo-acid carboxy-lyase
   2-Oxocarboxylate + H+ <-> Aldehyde + CO2  (cytoplasm)
   Genes: Y1W_RS0119410

10. primary_alcohol:NAD+ oxidoreductase
   Primary alcohol + NAD+ <-> Aldehyde + H+ + NADH  (cytoplasm)
   Genes: WP_016946341.1 or WP_014906811.1 or WP_004151164.1 or Y1W_RS0101680 or Y1W_RS0104820 or Y1W_RS0124990 or WP_016947405.1 or WP_004179634.1 or Y1W_RS01000000127355 or Y1W_RS0111880 or Y1W_RS0107245

11. alcohol:NAD+ oxidoreductase
   2-Hydroxymethylnaphthalene + NAD+ <-> 2-Naphthaldehyde + H+ + NADH  (cytoplasm)
   Genes: Y1W_RS0104820 or Y1W_RS0101680 or Y1W_RS0124990 or WP_016946341.1 or WP_014906811.1 or WP_004151164.1 or Y1W_RS01000000127355 or Y1W_RS0107245 or Y1W_RS0111880 or WP_016947405.1 or WP_004179634.1

12. alcohol:NAD+ oxidoreductase
   1-Hydroxymethylnaphthalene + NAD+ <-> 1-Naphthaldehyde + H+ + NADH  (cytoplasm)
   Genes: WP_004179634.1 or WP_016947405.1 or Y1W_RS0107245 or Y1W_RS0111880 or Y1W_RS01000000127355 or WP_004151164.1 or WP_016946341.1 or WP_014906811.1 or Y1W_RS0101680 or Y1W_RS0104820 or Y1W_RS0124990

13. Orthophosphoric-monoester phosphohydrolase (alkaline optimum)
   H2O + Phosphate monoester <-> H+ + alcohol + phosphate  (cytoplasm)
   Genes: WP_004151530.1 or WP_004176742.1

14. NAD+:peptide-diphthamide N-(ADP-D-ribosyl)transferase
   NAD+ + Peptide diphthamide <-> H+ + Nicotinamide + Peptide N-(ADP-D-ribosyl)diphthamide  (cytoplasm)
   Genes: Y1W_RS0103980 or WP_002887787.1

15. [Acetyl-CoA carboxylase] phosphate phosphohydrolase
   [Acetyl-CoA carboxylase] phosphate + H2O <-> [Acetyl-CoA carboxylase] + H+ + phosphate  (cytoplasm)
   Genes: WP_016946206.1

16. Peroxidase (Multiple Substrates), EC 1.11.1.21, 1.11.1.6, 1.11.1.7
   Hydrogen peroxide + methanol -> formaldehyde + 2 H2O  (cytoplasm)
   Genes: Y1W_RS0112055 or Y1W_RS0121980 or WP_016946976.1 or Y1W_RS0112055

17. Secondary_alcohol:NAD+ oxidoreductase
   Secondary alcohol + NAD+ <-> H+ + Ketone + NADH  (cytoplasm)
   Genes: WP_004179634.1 or WP_016947405.1 or Y1W_RS0111880 or Y1W_RS0107245 or Y1W_RS01000000127355 or WP_004151164.1 or WP_016946341.1 or WP_014906811.1 or Y1W_RS0101680 or Y1W_RS0104820 or Y1W_RS0124990

Genes: WP_016947559.1, Y1W_RS0119040, WP_004177969.1, WP_029505570.1, Y1W_RS0121145, Y1W_RS0120520, WP_004174646.1, Y1W_RS0125560, WP_002918382.1, Y1W_RS0123620, WP_016946343.1, WP_002907811.1, Y1W_RS0104830, Y1W_RS0103260, Y1W_RS0107480, WP_004179084.1, WP_016946851.1, WP_002888821.1, WP_004213767.1, WP_071528186.1, WP_002920140.1, Y1W_RS0118150, WP_016947244.1, Y1W_RS0119045, Y1W_RS0119410, Y1W_RS0104820, Y1W_RS0101680, Y1W_RS0124990, WP_016946341.1, WP_014906811.1, WP_004151164.1, Y1W_RS01000000127355, Y1W_RS0107245, Y1W_RS0111880, WP_016947405.1, WP_004179634.1, WP_004151530.1, WP_004176742.1, Y1W_RS0103980, WP_002887787.1, WP_016946206.1, Y1W_RS0112055, Y1W_RS0121980, WP_016946976.1

Subsystem: Miscellaneous